Sucrose Metabolism in Staphylococcus aureus subsp. aureus MSSA476
Subsystem of Staphylococcus_aureus_subsp._aureus_MSSA476_SEED_model (yw595/SEED), a genome-scale metabolic model of Staphylococcus aureus subsp. aureus MSSA476. It holds 3 reactions and 2 genes.

- ATP + beta-D-Glucose <=> ADP + beta-D-Glucose 6-phosphate in the cytosol. ATP:D-glucose 6-phosphotransferase (EC 2.7.1.1), encoded by peg.1471.
- UTP + Glucose-1-phosphate <=> PPi + UDP-glucose in the cytosol. UTP:alpha-D-glucose-1-phosphate uridylyltransferase (EC 2.7.7.9), encoded by peg.2365.
- ATP + D-Glucose <=> ADP + D-glucose-6-phosphate in the cytosol. ATP:D-glucose 6-phosphotransferase (EC 2.7.1.2), encoded by peg.1471.